A KEGG organism pathway
Organism: Neomoorella thermoacetica DSM 521 (Prokaryotes > Bacteria > Clostridia > Neomoorella)
The steps and any description are KEGG's general ones. This genome's genes are matched to them by orthology.

[Genes]
- eno (MOTHE_c02820): enolase [K01689; EC 4.2.1.11]
- pnp (MOTHE_c10160): polyribonucleotide nucleotidyltransferase [K00962; EC 2.7.7.8]
- rnr (MOTHE_c02890): ribonuclease R [K12573; EC 3.1.13.1]
- MOTHE_c24810: hypothetical protein [K03628]
- rny2 (MOTHE_c10410): ribonuclease Y [K18682; EC 3.1.-.-]
- rnjA (MOTHE_c10290): ribonuclease J 1 [K12574; EC 3.1.-.-]
- pfkA (MOTHE_c19000): 6-phosphofructokinase [K00850; EC 2.7.1.11]
- dnaK (MOTHE_c05330): chaperone protein DnaK [K04043]
- groL1 (MOTHE_c04930): 60 kDa chaperonin [K04077; EC 5.6.1.7]
- groL2 (MOTHE_c21830): 60 kDa chaperonin [K04077; EC 5.6.1.7]
- hfq (MOTHE_c10770): RNA-binding protein Hfq [K03666]

The pathway described above: RNA degradation - Neomoorella thermoacetica DSM 521
KEGG pathway mtho03018
Class: Genetic Information Processing > Folding, sorting and degradation

The correct processing, quality control and turnover of cellular RNA molecules are critical to many aspects in the expression of genetic information. In eukaryotes, two major pathways of mRNA decay exist and both pathways are initiated by poly(A) shortening of the mRNA. In the 5' to 3' pathway, this is followed by decapping which then permits the 5' to 3' exonucleolytic degradation of transcripts. In the 3' to 5' pathway, the exosome, a large multisubunit complex, plays a key role. The exosome exists in archaeal cells, too. In bacteria, endoribonuclease E, a key enzyme involved in RNA decay and processing, organizes a protein complex called degradosome. RNase E or R interacts with the phosphate-dependent exoribonuclease polynucleotide phosphorylase, DEAD-box helicases, and additional factors in the RNA-degrading complex.
